Path2Models BMID000000142435: Selenocompound metabolism
Organism: Serratia marcescens FGI94
11 reactions and 17 genes.
The model assigns no subsystems; reactions are grouped by the KEGG pathway of their KEGG reaction, so a group may be only a fragment of its pathway. Arrows are two-way because the pipeline did not curate directions.

- 2 H(+) + 3 H2O + 3 NADP(+) + hydrogen selenide ⇌ 5 H(+) + selenous acid + 3 NADPH in the intracellular. Hydrogen selenide:NADP+ oxidoreductase (EC 1.8.1.2, 1.8.1.9), encoded by D781_1597. KEGG R03596.
- H2O + ATP + hydrogen selenide ⇌ H(+) + selenophosphate + AMP + phosphate in the intracellular. ATP:selenide, water phosphotransferase (EC 2.7.9.3), encoded by D781_2468. KEGG R03595.
- H(+) + phosphate + L-selenocysteinyl-tRNA(Sec) ⇌ selenophosphate + L-seryl-tRNA(Sec) in the intracellular. selenophosphate:L-seryl-tRNASec selenium transferase (EC 2.9.1.1), encoded by D781_0042 or D781_4117. KEGG R08219.
- H(+) + L-alanine zwitterion + an oxidized electron acceptor + hydrogen selenide ⇌ AH2 + L-selenocysteine zwitterion in the intracellular. L-selenocysteine selenide-lyase (L-alanine-forming) (EC 4.4.1.16), encoded by D781_2033. KEGG R03599.
- 2 H(+) + selenic acid + ATP ⇌ 2 H(+) + diphosphate(3-) + adenosine 5'-phosphoselenate in the intracellular. ATP:selenate adenylyltransferase (EC 2.7.7.4), encoded by D781_0772 or D781_0773. KEGG R04929.
- diphosphate(3-) + AMP + Sem-tRNA(Met) ⇌ L-selenomethionine + ATP + tRNA(Met) in the intracellular. Selenomethionine:tRNAMet ligase (AMP-forming) (EC 6.1.1.10), encoded by D781_1480. KEGG R04773.
- NH4(+) + 2-oxobutanoate + methylselenol ⇌ L-selenomethionine + H2O in the intracellular. Selenomethionine methanethiol-lyase (deaminating) (EC 4.4.1.1, 4.4.1.11), encoded by D781_0759. KEGG R04770.
- 5 H(+) + L-selenomethionine + tetrahydropteroyltri-L-glutamate(4-) ⇌ 5 H(+) + selenohomocysteine + 5-methyltetrahydropteroyltri-L-glutamate(4-) in the intracellular. 5-methyltetrahydropteroyltri-L-glutamate:L-selenohomocysteine Se-methyltransferase (EC 2.1.1.13, 2.1.1.14), encoded by D781_0208 or D781_0967 or D781_1398 or D781_4212. KEGG R09365.
- 2 H(+) + NH4(+) + pyruvate + selenohomocysteine ⇌ 2 H(+) + L-selenocystathionine + H2O in the intracellular. Selenocystathionine L-homocysteine-lyase (deaminating) (EC 4.4.1.8), encoded by D781_0060 or D781_2376 or D781_2534 or D781_3975. KEGG R04941.
- H2O + Se-methyl-L-selenocysteine zwitterion ⇌ NH4(+) + pyruvate + methylselenol in the intracellular. Se-methyl-L-selenocysteine methaneselenol-lyase (deaminating; pyruvate-forming) (EC 4.4.1.16), encoded by D781_2033. KEGG R09366.
- 2 H2O + 2 NADP(+) + methylselenol ⇌ 2 H(+) + Methylselenic acid + 2 NADPH in the intracellular. methaneselenol:NADP+ oxidoreductase (EC 1.8.1.9), encoded by D781_1597. KEGG R09372.

Genes: D781_1597, D781_2468, D781_0759, D781_1480, D781_2033, D781_0772, D781_0773, D781_0042, D781_4117, D781_0060, D781_2376, D781_2534, D781_3975, D781_0208, D781_0967, D781_1398, D781_4212